Biosynthesis of secondary metabolites - Aeromonas veronii B565 (part 2 of 3)
KEGG pathway avr01110
Organism: Aeromonas veronii B565 (Prokaryotes > Bacteria > other Gammaproteobacteria > Aeromonas)
Genes are placed on KEGG's reference pathway by orthology. The organism may not use every step.

dTDP-L-Rha biosynthesis, Glc-1P => dTDP-L-Rha (module M00793, complete in this genome)
3. dTDP-4-oxo-6-deoxy-D-glucose <=> dTDP-4-dehydro-beta-L-rhamnose (R06514, EC 5.1.3.13). Catalysed by dTDP-4-dehydrorhamnose 3,5-epimerase: B565_1539.
4. dTDP-4-dehydro-beta-L-rhamnose <=> dTDP-L-rhamnose. dTDP-L-rhamnose + NADP+ <=> dTDP-4-dehydro-beta-L-rhamnose + NADPH + H+ (R02777, EC 1.1.1.133). Catalysed by dTDP-4-dehydrorhamnose reductase: B565_1537.

Phenylalanine biosynthesis, chorismate => phenylpyruvate => phenylalanine (module M00024, complete in this genome)
1. Chorismate <=> Prephenate (R01715, EC 5.4.99.5). Catalysed by chorismate mutase / prephenate dehydratase: B565_3120; chorismate mutase / prephenate dehydrogenase: B565_1415.
2. Prephenate <=> Phenylpyruvate. Prephenate <=> Phenylpyruvate + H2O + CO2 (R01373, EC 4.2.1.51). Catalysed by chorismate mutase / prephenate dehydratase: B565_3120.
3. Phenylpyruvate <=> L-Phenylalanine. L-Phenylalanine + 2-Oxoglutarate <=> Phenylpyruvate + L-Glutamate (R00694, EC 2.6.1.1, 2.6.1.57, 2.6.1.9). Catalysed by aspartate aminotransferase: B565_2496; histidinol-phosphate aminotransferase: B565_1879; aromatic-amino-acid transaminase: B565_3541.

Cysteine biosynthesis, serine => cysteine (module M00021, complete in this genome)
1. L-Serine <=> O-Acetyl-L-serine. L-Serine + Acetyl-CoA <=> O-Acetyl-L-serine + CoA (R00586, EC 2.3.1.30). Catalysed by serine O-acetyltransferase: B565_3875.
2. O-Acetyl-L-serine + Hydrogen sulfide <=> L-Cysteine. O-Acetyl-L-serine + Hydrogen sulfide <=> L-Cysteine + Acetate (R00897, EC 2.5.1.47). Catalysed by cysteine synthase: B565_2882.

C5 isoprenoid biosynthesis, non-mevalonate pathway (module M00096, partly present)
1. D-Glyceraldehyde 3-phosphate + Pyruvate <=> 1-Deoxy-D-xylulose 5-phosphate. Pyruvate + D-Glyceraldehyde 3-phosphate <=> 1-Deoxy-D-xylulose 5-phosphate + CO2 (R05636, EC 2.2.1.7). Catalysed by 1-deoxy-D-xylulose-5-phosphate synthase: B565_3204.
2. 1-Deoxy-D-xylulose 5-phosphate <=> 2-C-Methyl-D-erythritol 4-phosphate. 2-C-Methyl-D-erythritol 4-phosphate + NADP+ <=> 1-Deoxy-D-xylulose 5-phosphate + NADPH + H+ (R05688, EC 1.1.1.267). Catalysed by 1-deoxy-D-xylulose-5-phosphate reductoisomerase: B565_3049.
3. 2-C-Methyl-D-erythritol 4-phosphate <=> 4-(Cytidine 5'-diphospho)-2-C-methyl-D-erythritol. 2-C-Methyl-D-erythritol 4-phosphate + CTP <=> 4-(Cytidine 5'-diphospho)-2-C-methyl-D-erythritol + Diphosphate (R05633, EC 2.7.7.60). Catalysed by 2-C-methyl-D-erythritol 4-phosphate cytidylyltransferase: B565_0718.
4. 4-(Cytidine 5'-diphospho)-2-C-methyl-D-erythritol <=> 2-Phospho-4-(cytidine 5'-diphospho)-2-C-methyl-D-erythritol. 4-(Cytidine 5'-diphospho)-2-C-methyl-D-erythritol + ATP <=> 2-Phospho-4-(cytidine 5'-diphospho)-2-C-methyl-D-erythritol + ADP (R05634, EC 2.7.1.148). Catalysed by 4-diphosphocytidyl-2-C-methyl-D-erythritol kinase: B565_0999.
5. 2-Phospho-4-(cytidine 5'-diphospho)-2-C-methyl-D-erythritol <=> 2-C-Methyl-D-erythritol 2,4-cyclodiphosphate. 2-Phospho-4-(cytidine 5'-diphospho)-2-C-methyl-D-erythritol <=> 2-C-Methyl-D-erythritol 2,4-cyclodiphosphate + CMP (R05637, EC 4.6.1.12). Catalysed by 2-C-methyl-D-erythritol 2,4-cyclodiphosphate synthase: B565_0719.
6. 2-C-Methyl-D-erythritol 2,4-cyclodiphosphate <=> 1-Hydroxy-2-methyl-2-butenyl 4-diphosphate. 2-C-Methyl-D-erythritol 2,4-cyclodiphosphate + 2 Reduced ferredoxin <=> 1-Hydroxy-2-methyl-2-butenyl 4-diphosphate + H2O + 2 Oxidized ferredoxin (R08689, EC 1.17.7.1). Catalysed by (E)-4-hydroxy-3-methylbut-2-enyl-diphosphate synthase: B565_2368. Alternatively: 1-Hydroxy-2-methyl-2-butenyl 4-diphosphate + H2O + Oxidized flavodoxin <=> 2-C-Methyl-D-erythritol 2,4-cyclodiphosphate + Reduced flavodoxin (R10859, EC 1.17.7.3). Catalysed by (E)-4-hydroxy-3-methylbut-2-enyl-diphosphate synthase: B565_2368.
7. 1-Hydroxy-2-methyl-2-butenyl 4-diphosphate <=> Isopentenyl diphosphate. 1-Hydroxy-2-methyl-2-butenyl 4-diphosphate + 2 Reduced ferredoxin + 2 H+ <=> Isopentenyl diphosphate + 2 Oxidized ferredoxin + H2O (R05884, EC 1.17.7.4). Catalysed by 4-hydroxy-3-methylbut-2-en-1-yl diphosphate reductase: B565_3470.
8. Isopentenyl diphosphate <=> Dimethylallyl diphosphate. Reaction R01123. No gene is listed for this step.

Lysine biosynthesis, DAP aminotransferase pathway, aspartate => lysine (module M00527, partly present)
1. L-Aspartate <=> 4-Phospho-L-aspartate. Reaction R00480 (B565_1576, B565_3601, B565_2813, B565_3570), as in step 1 of module M00018.
2. 4-Phospho-L-aspartate <=> L-Aspartate 4-semialdehyde. Reaction R02291 (B565_1559, B565_2098), as in step 2 of module M00018.
3. L-Aspartate 4-semialdehyde <=> (2S,4S)-4-Hydroxy-2,3,4,5-tetrahydrodipicolinate. L-Aspartate 4-semialdehyde + Pyruvate <=> (2S,4S)-4-Hydroxy-2,3,4,5-tetrahydrodipicolinate + H2O (R10147, EC 4.3.3.7). Catalysed by 4-hydroxy-tetrahydrodipicolinate synthase: B565_3342, B565_3574.
4. (2S,4S)-4-Hydroxy-2,3,4,5-tetrahydrodipicolinate <=> 2,3,4,5-Tetrahydrodipicolinate. 2,3,4,5-Tetrahydrodipicolinate + NAD+ + H2O <=> (2S,4S)-4-Hydroxy-2,3,4,5-tetrahydrodipicolinate + NADH + H+ (R04198, EC 1.17.1.8). Catalysed by 4-hydroxy-tetrahydrodipicolinate reductase: B565_1411. Alternatively: 2,3,4,5-Tetrahydrodipicolinate + NADP+ + H2O <=> (2S,4S)-4-Hydroxy-2,3,4,5-tetrahydrodipicolinate + NADPH + H+ (R04199, EC 1.17.1.8). Catalysed by 4-hydroxy-tetrahydrodipicolinate reductase: B565_1411.
5. 2,3,4,5-Tetrahydrodipicolinate <=> LL-2,6-Diaminoheptanedioate. Reaction R07613. No gene is listed for this step.
6. LL-2,6-Diaminoheptanedioate <=> meso-2,6-Diaminoheptanedioate (R02735, EC 5.1.1.7). Catalysed by diaminopimelate epimerase: B565_0283.
7. meso-2,6-Diaminoheptanedioate <=> L-Lysine. meso-2,6-Diaminoheptanedioate <=> L-Lysine + CO2 (R00451, EC 4.1.1.20). Catalysed by diaminopimelate decarboxylase: B565_0282.

Pantothenate biosynthesis, valine/L-aspartate => pantothenate (module M00119, partly present)
1. L-Valine <=> 3-Methyl-2-oxobutanoic acid. Reaction R01214 (B565_3839), as in step 5 of module M00019.
2. 3-Methyl-2-oxobutanoic acid <=> 2-Dehydropantoate. 5,10-Methylenetetrahydrofolate + 3-Methyl-2-oxobutanoic acid + H2O <=> Tetrahydrofolate + 2-Dehydropantoate (R01226, EC 2.1.2.11). Catalysed by 3-methyl-2-oxobutanoate hydroxymethyltransferase: B565_0664.
3. 2-Dehydropantoate <=> (R)-Pantoate. (R)-Pantoate + NADP+ <=> 2-Dehydropantoate + NADPH + H+ (R02472, EC 1.1.1.169). Catalysed by 2-dehydropantoate 2-reductase: B565_3087.
4. New starting compound: L-Aspartate <=> beta-Alanine. L-Aspartate <=> beta-Alanine + CO2 (R00489, EC 4.1.1.15). Catalysed by glutamate decarboxylase: B565_0798.
5. (R)-Pantoate + beta-Alanine <=> Pantothenate. ATP + (R)-Pantoate + beta-Alanine <=> AMP + Diphosphate + Pantothenate (R02473, EC 6.3.2.1). Catalysed by pantoate--beta-alanine ligase: B565_0665.

Ornithine-ammonia cycle (module M00978, partly present)
1. Ammonia <=> L-Glutamine. ATP + L-Glutamate + Ammonia <=> ADP + Orthophosphate + L-Glutamine (R00253, EC 6.3.1.2). Catalysed by glutamine synthetase: B565_0129, B565_3816.
2. L-Glutamine <=> Carbamoyl phosphate. 2 ATP + L-Glutamine + HCO3- + H2O <=> 2 ADP + Orthophosphate + L-Glutamate + Carbamoyl phosphate (R00575, EC 6.3.5.5). Catalysed by carbamoyl-phosphate synthase large subunit: B565_1413; carbamoyl-phosphate synthase small subunit: B565_1412.
3. Carbamoyl phosphate <=> L-Citrulline. Carbamoyl phosphate + L-Ornithine <=> Orthophosphate + L-Citrulline (R01398, EC 2.1.3.3). Catalysed by ornithine carbamoyltransferase: B565_0387, B565_3789.
4. L-Citrulline <=> N-(L-Arginino)succinate. ATP + L-Citrulline + L-Aspartate <=> AMP + Diphosphate + N-(L-Arginino)succinate (R01954, EC 6.3.4.5). Catalysed by argininosuccinate synthase: B565_0386.
5. N-(L-Arginino)succinate <=> L-Arginine. N-(L-Arginino)succinate <=> Fumarate + L-Arginine (R01086, EC 4.3.2.1). Catalysed by argininosuccinate lyase: B565_0385.
6. L-Arginine <=> CO2 + Ammonia. Reaction R13308. No gene is listed for this step.

Trehalose biosynthesis, D-glucose-1P => trehalose (module M00565, partly present)
1. D-Glucose 1-phosphate <=> ADP-glucose. ATP + D-Glucose 1-phosphate <=> Diphosphate + ADP-glucose (R00948, EC 2.7.7.27). Catalysed by glucose-1-phosphate adenylyltransferase: B565_1417, B565_2263, B565_3576.
2. ADP-glucose <=> Amylose. ADP-glucose + Amylose <=> ADP + Amylose (R02421, EC 2.4.1.21). Catalysed by starch synthase: B565_3577.
3. Amylose <=> Starch (R02110, EC 2.4.1.18). Catalysed by 1,4-alpha-glucan branching enzyme: B565_0625.
4. Starch <=> Maltodextrin. Starch + n H2O <=> (n+1) Maltodextrin (R11261, EC 3.2.1.68). Catalysed by isoamylase: B565_0624, B565_1711.
5. Maltodextrin <=> 1-alpha-D-[(1->4)-alpha-D-Glucosyl](n-1)-alpha-D-glucopyranoside. Reaction R01824. No gene is listed for this step.
6. 1-alpha-D-[(1->4)-alpha-D-Glucosyl](n-1)-alpha-D-glucopyranoside <=> alpha,alpha-Trehalose. Reaction R11256. No gene is listed for this step.

C10-C20 isoprenoid biosynthesis, bacteria (module M00364, partly present)
1. Dimethylallyl diphosphate + Isopentenyl diphosphate <=> Geranyl diphosphate. Dimethylallyl diphosphate + Isopentenyl diphosphate <=> Diphosphate + Geranyl diphosphate (R01658, EC 2.5.1.1). Catalysed by farnesyl diphosphate synthase: B565_3203.
2. Geranyl diphosphate + Isopentenyl diphosphate <=> trans,trans-Farnesyl diphosphate. Geranyl diphosphate + Isopentenyl diphosphate <=> Diphosphate + trans,trans-Farnesyl diphosphate (R02003, EC 2.5.1.10). Catalysed by farnesyl diphosphate synthase: B565_3203.
3. trans,trans-Farnesyl diphosphate + Isopentenyl diphosphate <=> Geranylgeranyl diphosphate. Reaction R02061. No gene is listed for this step.

Further reactions
  3-Oxo-OPC8-CoA <=> OPC6-CoA. OPC6-CoA + Acetyl-CoA <=> CoA + 3-Oxo-OPC8-CoA (R07891, EC 2.3.1.16). Catalysed by acetyl-CoA acyltransferase: B565_2038, B565_3935.
  3-Oxo-OPC6-CoA <=> OPC4-CoA. OPC4-CoA + Acetyl-CoA <=> CoA + 3-Oxo-OPC6-CoA (R07895, EC 2.3.1.16). Catalysed by acetyl-CoA acyltransferase: B565_2038, B565_3935.
  3-Oxo-OPC4-CoA <=> (+)-7-Isojasmonic acid CoA. (+)-7-Isojasmonic acid CoA + Acetyl-CoA <=> CoA + 3-Oxo-OPC4-CoA (R07899, EC 2.3.1.16). Catalysed by acetyl-CoA acyltransferase: B565_2038, B565_3935.
  Acetyl-CoA <=> Acetoacetyl-CoA. 2 Acetyl-CoA <=> CoA + Acetoacetyl-CoA (R00238, EC 2.3.1.16, 2.3.1.9). Catalysed by acetyl-CoA C-acetyltransferase: B565_2050; acetyl-CoA acyltransferase: B565_2038, B565_3935.
  trans-Anhydromevalonate 5-phosphate <=> Isopentenyl phosphate. trans-Anhydromevalonate 5-phosphate <=> Isopentenyl phosphate + CO2 (R12895, EC 4.1.1.126). Catalysed by flavin prenyltransferase: B565_0676.
  2-Phosphoglycolate <=> Glycolate. 2-Phosphoglycolate + H2O <=> Glycolate + Orthophosphate (R01334, EC 3.1.3.18). Catalysed by phosphoglycolate phosphatase: B565_0975, B565_2005.
  Hydrogen peroxide <=> Oxygen. 2 Hydrogen peroxide <=> Oxygen + 2 H2O (R00009, EC 1.11.1.6). Catalysed by catalase: B565_0254.
  Glyoxylate + L-Glutamate <=> 2-Oxoglutarate + Glycine. Glycine + 2-Oxoglutarate <=> Glyoxylate + L-Glutamate (R00372, EC 2.6.1.-). Catalysed by 2-aminoadipate transaminase: B565_0864.
  Glycine <=> L-Serine. 5,10-Methylenetetrahydrofolate + Glycine + H2O <=> Tetrahydrofolate + L-Serine (R00945, EC 2.1.2.1). Catalysed by glycine hydroxymethyltransferase: B565_3225.
  Hydroxypyruvate <=> D-Glycerate. D-Glycerate + NAD+ <=> Hydroxypyruvate + NADH + H+ (R01388, EC 1.1.1.29). Catalysed by glycerate dehydrogenase: B565_0926.
  Glycine <=> Ammonia. Glycine + Tetrahydrofolate + NAD+ <=> 5,10-Methylenetetrahydrofolate + Ammonia + CO2 + NADH + H+ (R01221, EC 1.4.1.27). Catalysed by glycine cleavage system P protein (glycine dehydrogenase): B565_1479; dihydrolipoyl dehydrogenase: B565_0366; glycine cleavage system T protein (aminomethyltransferase): B565_1477; glycine cleavage system H protein: B565_1478.
  3,4-Dihydroxy-L-phenylalanine <=> 4,5-seco-Dopa. 3,4-Dihydroxy-L-phenylalanine + Oxygen <=> 4,5-seco-Dopa (R08836, EC 1.13.11.-). Catalysed by 4,5-DOPA dioxygenase extradiol: B565_2870.
  D-Fructose 6-phosphate <=> D-Mannose 6-phosphate. D-Mannose 6-phosphate <=> D-Fructose 6-phosphate (R00772, EC 5.3.1.8). Catalysed by mannose-6-phosphate isomerase: B565_1367.
  Anthraniloyl-CoA <=> 2-Methylquinolin-4-ol. Anthraniloyl-CoA + 2 Malonyl-CoA <=> 2-Methylquinolin-4-ol + 3 CO2 + 3 CoA (R12049, EC 2.3.1.-). Catalysed by acyl carrier protein: B565_1997.
  Indoleglycerol phosphate <=> Indole. Indoleglycerol phosphate <=> Indole + D-Glyceraldehyde 3-phosphate (R02340, EC 4.2.1.20). Catalysed by tryptophan synthase alpha chain: B565_2827; tryptophan synthase beta chain: B565_2826.
  L-Methionine <=> S-Adenosyl-L-methionine. Orthophosphate + Diphosphate + S-Adenosyl-L-methionine <=> ATP + L-Methionine + H2O (R00177, EC 2.5.1.6). Catalysed by S-adenosylmethionine synthetase: B565_3023.
  Prephenate <=> L-Arogenate. Oxaloacetate + L-Arogenate <=> L-Aspartate + Prephenate (R01731, EC 2.6.1.57). Catalysed by aromatic-amino-acid transaminase: B565_3541.
  L-Arogenate <=> L-Phenylalanine. L-Arogenate <=> L-Phenylalanine + H2O + CO2 (R00691, EC 4.2.1.51). Catalysed by chorismate mutase / prephenate dehydratase: B565_3120.
  L-Lysine <=> Cadaverine. L-Lysine <=> Cadaverine + CO2 (R00462, EC 4.1.1.18). Catalysed by lysine decarboxylase: B565_3003.
  L-Glutamate + L-Cysteine => gamma-L-Glutamyl-L-cysteine. ATP + L-Glutamate + L-Cysteine <=> ADP + Orthophosphate + gamma-L-Glutamyl-L-cysteine (R00894, EC 6.3.2.2). Catalysed by glutamate---cysteine ligase: B565_3427.
  trans,trans-Farnesyl diphosphate <=> di-trans,poly-cis-Undecaprenyl diphosphate. trans,trans-Farnesyl diphosphate + 8 Isopentenyl diphosphate <=> di-trans,poly-cis-Undecaprenyl diphosphate + 8 Diphosphate (R06447, EC 2.5.1.31). Catalysed by undecaprenyl diphosphate synthase: B565_3051.
  trans,trans-Farnesyl diphosphate <=> all-trans-Octaprenyl diphosphate. trans,trans-Farnesyl diphosphate + 5 Isopentenyl diphosphate <=> all-trans-Octaprenyl diphosphate + 5 Diphosphate (R09248, EC 2.5.1.90). Catalysed by octaprenyl-diphosphate synthase: B565_3308.
  Acyl-carrier protein + Malonyl-CoA <=> Malonyl-[acyl-carrier protein]. Malonyl-CoA + Acyl-carrier protein <=> CoA + Malonyl-[acyl-carrier protein] (R01626, EC 2.3.1.39). Catalysed by [acyl-carrier-protein] S-malonyltransferase: B565_1999.
  Acetyl-CoA <=> Malonyl-CoA. ATP + Acetyl-CoA + HCO3- <=> ADP + Orthophosphate + Malonyl-CoA (R00742, EC 6.4.1.2). Catalysed by acetyl-CoA carboxylase, biotin carboxylase subunit: B565_3240; acetyl-CoA carboxylase carboxyl transferase subunit alpha: B565_3039; acetyl-CoA carboxylase carboxyl transferase subunit beta: B565_1562; acetyl-CoA carboxylase biotin carboxyl carrier protein: B565_3239.
  Acetate <=> Acetyl-CoA. ATP + Acetate + CoA <=> AMP + Diphosphate + Acetyl-CoA (R00235, EC 6.2.1.1). Catalysed by acetyl-CoA synthetase: B565_3237.
  Propanoyl-CoA + Acetyl-CoA <=> 2-Methylacetoacetyl-CoA. Propanoyl-CoA + Acetyl-CoA <=> CoA + 2-Methylacetoacetyl-CoA (R00927, EC 2.3.1.16). Catalysed by acetyl-CoA acyltransferase: B565_2038, B565_3935.
  cis-beta-D-Glucosyl-2-hydroxycinnamate <=> cis-2-Hydroxycinnamate. cis-beta-D-Glucosyl-2-hydroxycinnamate + H2O <=> cis-2-Hydroxycinnamate + D-Glucose (R04998, EC 3.2.1.21). Catalysed by beta-glucosidase: B565_1488.
  Acetaldehyde <=> Acetate. Acetaldehyde + NADP+ + H2O <=> Acetate + NADPH + H+ (R00711, EC 1.2.1.-). Catalysed by aldehyde dehydrogenase: B565_2959.
  Malonyl-CoA <=> Dodecanoyl-[acyl-carrier protein]. Malonyl-CoA + Acetyl-CoA <=> Dodecanoyl-[acyl-carrier protein] (R11671). Catalysed by 3-oxoacyl-[acyl-carrier protein] reductase: B565_1998, B565_2179; [acyl-carrier-protein] S-malonyltransferase: B565_1999.
  L-Aspartate <=> Oxaloacetate. L-Aspartate + 2-Oxoglutarate <=> Oxaloacetate + L-Glutamate (R00355, EC 2.6.1.1). Catalysed by aspartate aminotransferase: B565_2496.
  Oxaloacetate <=> Phosphoenolpyruvate. ATP + Oxaloacetate <=> ADP + Phosphoenolpyruvate + CO2 (R00341, EC 4.1.1.49). Catalysed by phosphoenolpyruvate carboxykinase (ATP): B565_0405.
  Phosphoenolpyruvate + Glycerone <=> Pyruvate + Glycerone phosphate (R01012, EC 2.7.1.121). Catalysed by phosphoenolpyruvate---glycerone phosphotransferase subunit DhaK: B565_0419.
  Pyruvate <=> Phosphoenolpyruvate. ATP + Pyruvate + H2O <=> AMP + Phosphoenolpyruvate + Orthophosphate (R00199, EC 2.7.9.2). Catalysed by pyruvate, water dikinase: B565_1486.
  Pyruvate <=> Phosphoenolpyruvate. ATP + Pyruvate <=> ADP + Phosphoenolpyruvate (R00200, EC 2.7.1.40). Catalysed by pyruvate kinase: B565_1094, B565_2872.
  Pyruvate <=> Acetyl-CoA. Pyruvate + CoA + NAD+ <=> Acetyl-CoA + CO2 + NADH + H+ (R00209, EC 1.2.1.104). Catalysed by pyruvate dehydrogenase E1 component: B565_0364; dihydrolipoyl dehydrogenase: B565_0366; pyruvate dehydrogenase E2 component (dihydrolipoyllysine-residue acetyltransferase): B565_0365.
  Pyruvate <=> Acetyl-CoA. 2 Reduced ferredoxin + Acetyl-CoA + CO2 + 2 H+ <=> 2 Oxidized ferredoxin + Pyruvate + CoA (R01196, EC 1.2.7.1). Catalysed by pyruvate-ferredoxin/flavodoxin oxidoreductase: B565_0986, B565_2688.
  4-Coumarate <=> 4-Hydroxystyrene. 4-Coumarate <=> 4-Hydroxystyrene + CO2 (R02952, EC 4.1.1.102). Catalysed by flavin prenyltransferase: B565_0676.
  Sinapyl alcohol <=> Syringyl lignin (R03919, EC 1.11.1.21). Catalysed by catalase-peroxidase: B565_0243.
  L-Tyrosine <=> 3-(4-Hydroxyphenyl)pyruvate. L-Tyrosine + 2-Oxoglutarate <=> 3-(4-Hydroxyphenyl)pyruvate + L-Glutamate (R00734, EC 2.6.1.1, 2.6.1.57, 2.6.1.9). Catalysed by aspartate aminotransferase: B565_2496; histidinol-phosphate aminotransferase: B565_1879; aromatic-amino-acid transaminase: B565_3541.
  Coniferyl alcohol <=> Guaiacyl lignin (R02596, EC 1.11.1.21). Catalysed by catalase-peroxidase: B565_0243.
  4-Coumaryl alcohol <=> p-Hydroxyphenyl lignin (R04007, EC 1.11.1.21). Catalysed by catalase-peroxidase: B565_0243.
  Dimethylallyl diphosphate <=> tRNA containing 6-isopentenyladenosine. Dimethylallyl diphosphate + tRNA adenine <=> Diphosphate + tRNA containing 6-isopentenyladenosine (R01122, EC 2.5.1.75). Catalysed by tRNA dimethylallyltransferase: B565_3314.
  Dimethylallyl diphosphate <=> 1-Hydroxy-2-methyl-2-butenyl 4-diphosphate. Dimethylallyl diphosphate + 2 Oxidized ferredoxin + H2O <=> 1-Hydroxy-2-methyl-2-butenyl 4-diphosphate + 2 Reduced ferredoxin + 2 H+ (R08210, EC 1.17.7.4). Catalysed by 4-hydroxy-3-methylbut-2-en-1-yl diphosphate reductase: B565_3470.
  Menaquinone <=> Menaquinol. Menaquinone + H+ + NADH <=> Menaquinol + NAD+ (R02964, EC 1.6.5.2). Catalysed by NAD(P)H dehydrogenase (quinone): B565_2515.
  Isochorismate <=> (2S,3S)-2,3-Dihydro-2,3-dihydroxybenzoate. Isochorismate + H2O <=> (2S,3S)-2,3-Dihydro-2,3-dihydroxybenzoate + Pyruvate (R03037, EC 3.3.2.1). Catalysed by bifunctional isochorismate lyase / aryl carrier protein: B565_2635.
  (2S,3S)-2,3-Dihydro-2,3-dihydroxybenzoate <=> 2,3-Dihydroxybenzoate. (2S,3S)-2,3-Dihydro-2,3-dihydroxybenzoate + NAD+ <=> 2,3-Dihydroxybenzoate + NADH + H+ (R01505, EC 1.3.1.28). Catalysed by 2,3-dihydro-2,3-dihydroxybenzoate dehydrogenase: B565_2634.
  2,3-Dihydroxybenzoate <=> Enterochelin. 6 ATP + 3 2,3-Dihydroxybenzoate + 3 L-Serine <=> Enterochelin + 6 AMP + 6 Diphosphate (R07644, EC 6.3.2.14). Catalysed by bifunctional isochorismate lyase / aryl carrier protein: B565_2635; 2,3-dihydroxybenzoate---[aryl-carrier protein] ligase: B565_2636; L-serine---[L-seryl-carrier protein] ligase: B565_2633.
  Phylloquinol <=> Phylloquinone. Phylloquinone + NADH + H+ <=> Phylloquinol + NAD+ (R03816, EC 1.6.5.2). Catalysed by NAD(P)H dehydrogenase (quinone): B565_2515.
  (S)-2-Acetolactate <=> (R)-Acetoin. (S)-2-Acetolactate <=> (R)-Acetoin + CO2 (R02948, EC 4.1.1.5). Catalysed by acetolactate decarboxylase: B565_3015.
  L-Valine <=> 3-Methyl-2-oxobutanoic acid. L-Valine + Pyruvate <=> 3-Methyl-2-oxobutanoic acid + L-Alanine (R01215, EC 2.6.1.66). Catalysed by valine--pyruvate aminotransferase: B565_0009; alanine-synthesizing transaminase: B565_1290.
  2-Oxoglutarate <=> Succinyl-CoA. 2-Oxoglutarate + CoA + NAD+ <=> Succinyl-CoA + CO2 + NADH + H+ (R08549, EC 1.2.1.105). Catalysed by 2-oxoglutarate dehydrogenase E1 component: B565_1675; dihydrolipoyl dehydrogenase: B565_0366; 2-oxoglutarate dehydrogenase E2 component (dihydrolipoamide succinyltransferase): B565_1676.
  L-Glutamate <=> 2-Oxoglutarate. 2 L-Glutamate + NADP+ <=> L-Glutamine + 2-Oxoglutarate + NADPH + H+ (R00114, EC 1.4.1.13). Catalysed by glutamate synthase (NADPH) large chain: B565_2406; glutamate synthase (NADPH) small chain: B565_2407.
  L-Glutamate <=> L-Glutamyl 5-phosphate. ATP + L-Glutamate <=> ADP + L-Glutamyl 5-phosphate (R00239, EC 2.7.2.11). Catalysed by glutamate 5-kinase: B565_3288.
  L-Glutamate <=> N-Acetyl-L-glutamate. Acetyl-CoA + L-Glutamate <=> CoA + N-Acetyl-L-glutamate (R00259, EC 2.3.1.1). Catalysed by amino-acid N-acetyltransferase: B565_1577.
  N-Acetyl-L-glutamate <=> N-Acetyl-L-glutamate 5-phosphate. ATP + N-Acetyl-L-glutamate <=> ADP + N-Acetyl-L-glutamate 5-phosphate (R02649, EC 2.7.2.8). Catalysed by acetylglutamate kinase: B565_0388.
  Uroporphyrinogen I <=> Coproporphyrinogen I. Uroporphyrinogen I <=> Coproporphyrinogen I + 4 CO2 (R04972, EC 4.1.1.37). Catalysed by uroporphyrinogen decarboxylase: B565_0757.
  Heme <=> Biliverdin-IX-delta. Heme + 3 Reduced acceptor + 3 Oxygen <=> Biliverdin-IX-delta + CO + Fe2+ + 3 Acceptor + 3 H2O (R11816, EC 1.14.99.58). Catalysed by heme oxygenase (biliverdin-IX-beta and delta-forming): B565_0840.
  3-Phospho-D-glycerate <=> 3-Phospho-D-glyceroyl phosphate. ATP + 3-Phospho-D-glycerate <=> ADP + 3-Phospho-D-glyceroyl phosphate (R01512, EC 2.7.2.3). Catalysed by phosphoglycerate kinase: B565_0760.
  3-Phospho-D-glycerate <=> 3-Phosphonooxypyruvate. 3-Phospho-D-glycerate + NAD+ <=> 3-Phosphonooxypyruvate + NADH + H+ (R01513, EC 1.1.1.95). Catalysed by D-3-phosphoglycerate dehydrogenase / 2-oxoglutarate reductase: B565_1406, B565_3247.
  L-Serine <=> Pyruvate. L-Serine <=> Pyruvate + Ammonia (R00220, EC 4.3.1.17, 4.3.1.19). Catalysed by L-serine dehydratase: B565_1828, B565_1830; threonine dehydratase: B565_1139, B565_3837.
  L-Serine <=> O-Phospho-L-serine. O-Phospho-L-serine + H2O <=> L-Serine + Orthophosphate (R00582, EC 3.1.3.3). Catalysed by phosphoserine phosphatase: B565_3448.
  O-Phospho-L-serine <=> 3-Phosphonooxypyruvate. O-Phospho-L-serine + 2-Oxoglutarate <=> 3-Phosphonooxypyruvate + L-Glutamate (R04173, EC 2.6.1.52). Catalysed by phosphoserine aminotransferase: B565_2253.
  L-Cystathionine <=> L-Homocysteine. L-Cystathionine + H2O <=> L-Homocysteine + Ammonia + Pyruvate (R01286, EC 4.4.1.13). Catalysed by cysteine-S-conjugate beta-lyase: B565_1018, B565_1179, B565_3637.
  L-Homocysteine <=> L-Methionine. 5-Methyltetrahydrofolate + L-Homocysteine <=> Tetrahydrofolate + L-Methionine (R00946, EC 2.1.1.13). Catalysed by 5-methyltetrahydrofolate--homocysteine methyltransferase: B565_3632.
  2-(2'-Methylthio)ethylmalic acid <=> 3-(2'-Methylthio)ethylmalic acid (R08620, EC 4.2.1.170). Catalysed by 3-isopropylmalate/(R)-2-methylmalate dehydratase large subunit: B565_3377.
  2-Oxo-5-methylthiopentanoic acid <=> Homomethionine. 2-Oxo-5-methylthiopentanoic acid + L-Amino acid <=> Homomethionine + 2-Oxo acid (R08622, EC 2.6.1.-). Catalysed by branched-chain amino acid aminotransferase: B565_3839.
  L-Homocysteine <=> L-Methionine. 5-Methyltetrahydropteroyltri-L-glutamate + L-Homocysteine <=> Tetrahydropteroyltri-L-glutamate + L-Methionine (R04405, EC 2.1.1.14). Catalysed by 5-methyltetrahydropteroyltriglutamate--homocysteine methyltransferase: B565_1640.
  D-Glycerate <=> 2-Phospho-D-glycerate. D-Glycerate + ATP <=> 2-Phospho-D-glycerate + ADP (R08572, EC 2.7.1.165). Catalysed by glycerate 2-kinase: B565_3523.
  2-Phospho-D-glycerate <=> Phosphoenolpyruvate. 2-Phospho-D-glycerate <=> Phosphoenolpyruvate + H2O (R00658, EC 4.2.1.11). Catalysed by enolase 1/2/3: B565_0690.
  2-Phospho-D-glycerate <=> 3-Phospho-D-glycerate (R01518, EC 5.4.2.12). Catalysed by 2,3-bisphosphoglycerate-independent phosphoglycerate mutase: B565_0167.
  Ammonia <=> Carbamoyl phosphate. ATP + Ammonia + HCO3- <=> ADP + Carbamoyl phosphate + H2O (R00150, EC 2.7.2.2). Catalysed by carbamate kinase: B565_1851, B565_3790.
  Ammonia <=> L-Glutamine. L-Glutamine + H2O <=> L-Glutamate + Ammonia (R00256, EC 3.5.1.2, 6.3.5.5). Catalysed by glutaminase: B565_0868; carbamoyl-phosphate synthase large subunit: B565_1413; carbamoyl-phosphate synthase small subunit: B565_1412.
  L-Proline <=> (S)-1-Pyrroline-5-carboxylate. L-Proline + NAD+ <=> (S)-1-Pyrroline-5-carboxylate + NADH + H+ (R01248, EC 1.5.1.2). Catalysed by pyrroline-5-carboxylate reductase: B565_3515.
  L-Proline <=> (S)-1-Pyrroline-5-carboxylate. L-Proline + NADP+ <=> (S)-1-Pyrroline-5-carboxylate + NADPH + H+ (R01251, EC 1.5.1.2). Catalysed by pyrroline-5-carboxylate reductase: B565_3515.
  L-Proline <=> (S)-1-Pyrroline-5-carboxylate. L-Proline + Quinone <=> (S)-1-Pyrroline-5-carboxylate + Hydroquinone (R01253, EC 1.5.5.2). Catalysed by RHH-type transcriptional regulator, proline utilization regulon repressor / proline dehydrogenase / delta 1-pyrroline-5-carboxylate dehydrogenase: B565_0755.
  ATP + Glycerol <=> ADP + sn-Glycerol 3-phosphate (R00847, EC 2.7.1.30). Catalysed by glycerol kinase: B565_2506.
  Links Glycerol and Glycerone. Glycerol + NAD+ <=> Glycerone + NADH + H+ (R01034, EC 1.1.1.6). Catalysed by glycerol dehydrogenase: B565_0416, B565_1664.
  Links Triacylglycerol and 1,2-Diacyl-sn-glycerol. Triacylglycerol + H2O <=> 1,2-Diacyl-sn-glycerol + Fatty acid (R02250, EC 3.1.1.3). Catalysed by triacylglycerol lipase: B565_0247.
  CDP-diacylglycerol <=> Phosphatidylserine. CDP-diacylglycerol + L-Serine <=> CMP + Phosphatidylserine (R01800, EC 2.7.8.8). Catalysed by CDP-diacylglycerol---serine O-phosphatidyltransferase: B565_0159.
  Phosphatidylserine <=> Phosphatidylethanolamine. Phosphatidylserine <=> Phosphatidylethanolamine + CO2 (R02055, EC 4.1.1.65). Catalysed by phosphatidylserine decarboxylase: B565_3283.
